# 2-Oxocarboxylic acid metabolism - Carcharhinus amblyrhynchos (grey reef shark)
KEGG pathway camb01210
Organism: Carcharhinus amblyrhynchos (grey reef shark)
Projected from a reference pathway through KEGG orthologs, so not all of it need apply to this organism.
Only part of this genome's gene assignments is listed here.
Class: Pathway map

Reactions
- Citrate => cis-Aconitate. Citrate <=> cis-Aconitate + H2O (R01325, EC 4.2.1.3). Catalysed by aconitate hydratase: aco1 (145342870), aco2 (145361654).
- cis-Aconitate => Isocitrate. Isocitrate <=> cis-Aconitate + H2O (R01900, EC 4.2.1.3). Catalysed by aconitate hydratase: aco1, aco2.
- Citrate <=> Isocitrate (R01324, EC 4.2.1.3). Catalysed by aconitate hydratase: aco1, aco2.
- 2-Oxoglutarate => Succinyl-CoA. 2-Oxoglutarate + CoA + NAD+ <=> Succinyl-CoA + CO2 + NADH + H+ (R08549, EC 1.2.1.105). Catalysed by dihydrolipoyl dehydrogenase: dld (145355254).
- 2-Oxoadipate => Glutaryl-CoA. 2-Oxoadipate + CoA + NAD+ <=> Glutaryl-CoA + CO2 + NADH + H+ (R01933, EC 1.2.1.-). Catalysed by dihydrolipoyl dehydrogenase: dld.
- Pyruvate => Acetyl-CoA. Pyruvate + CoA + NAD+ <=> Acetyl-CoA + CO2 + NADH + H+ (R00209, EC 1.2.1.104). Catalysed by dihydrolipoyl dehydrogenase: dld.
- 3-Methyl-2-oxobutanoic acid => 2-Methylpropanoyl-CoA. 3-Methyl-2-oxobutanoic acid + CoA + NAD+ <=> 2-Methylpropanoyl-CoA + CO2 + NADH + H+ (R01210, EC 1.2.1.25). Catalysed by 2-oxoisovalerate dehydrogenase E1 component subunit alpha: bckdha (145362173); dihydrolipoyl dehydrogenase: dld.
- (S)-3-Methyl-2-oxopentanoic acid => (S)-2-Methylbutanoyl-CoA. (S)-3-Methyl-2-oxopentanoic acid + CoA + NAD+ <=> (S)-2-Methylbutanoyl-CoA + CO2 + NADH + H+ (R03171, EC 1.2.1.25). Catalysed by 2-oxoisovalerate dehydrogenase E1 component subunit alpha: bckdha; dihydrolipoyl dehydrogenase: dld.
- 4-Methyl-2-oxopentanoate => 3-Methylbutanoyl-CoA. 4-Methyl-2-oxopentanoate + CoA + NAD+ <=> 3-Methylbutanoyl-CoA + CO2 + NADH + H+ (R01651, EC 1.2.1.25). Catalysed by 2-oxoisovalerate dehydrogenase E1 component subunit alpha: bckdha; dihydrolipoyl dehydrogenase: dld.
